Lactobacillus plantarum strain P73 (Tjmoutinho/Lactobacillus): Porphyrin and chlorophyll metabolism
Organism: Lactiplantibacillus plantarum
17 reactions and 4 genes.
The model file names no subsystems; reactions are grouped by the subsystem or pathway that their identifiers have in BiGG, VMH, KEGG or MetaCyc, so a group may be only a fragment of its pathway.

1. L-Glutamate:tRNA(Glu) ligase (AMP-forming) (rxn06937_c), EC 6.1.1.17, 6.1.1.24
   ATP + L-Glutamate + tRNA-Glu => PPi + AMP + H+ + L-Glutamyl-tRNA-Glu  (cytosol)
   Genes: 1590_._334_._peg_._1823

2. precorrin-8X methylmutase (rxn04052_c), EC 5.4.1.2, 5.4.99.60
   2 H+ + Cobalt-precorrin 8 <=> Cobyrinate  (cytosol)
   Genes: 1590_._334_._peg_._1584

3. Precorrin 8X 11,12-methylmutase (rxn03512_c), EC 5.4.1.2, 5.4.99.61
   3 H+ + Precorrin 8 <=> Hydrogenobyrinate  (cytosol)
   Genes: 1590_._334_._peg_._1584

4. protoheme ferro-lyase (protoporphyrin-forming) (rxn00224_c), EC 4.99.1.1
   Protoporphyrin + Fe2+ <=> Heme + 2 H+  (cytosol)
   Genes: 1590_._334_._peg_._3140

5. Protoporphyrinogen-IX:oxygen oxidoreductase (rxn02304_c), EC 1.3.3.4
   6 H2O + 2 Protoporphyrin => 3 O2 + 2 ProtoporphyrinogenIX  (cytosol)

6. Coproporphyrinogen:oxygen oxidoreductase(decarboxylating) (rxn02303_c), EC 1.3.3.3
   2 H2O + 2 CO2 + ProtoporphyrinogenIX => O2 + 2 H+ + CoproporphyrinogenIII  (cytosol)

7. Uroporphyrinogen-III carboxy-lyase (rxn02288_c), EC 4.1.1.37
   4 CO2 + CoproporphyrinogenIII => 4 H+ + UroporphyrinogenIII  (cytosol)

8. S-Adenosyl-L-methionine:uroporphyrin-III C-methyltransferase (rxn02287_c), EC 2.1.1.107
   2 S-Adenosyl-L-methionine + UroporphyrinogenIII => 2 S-Adenosyl-homocysteine + H+ + Precorrin 2  (cytosol)

9. S-Adenosyl-L-methionine:uroporphyrin-III C-methyltransferase (rxn02774_c), EC 1.3.1.76
   NAD + Precorrin 2 => NADH + 2 H+ + Sirohydrochlorin  (cytosol)

10. S-Adenosyl-L-methionine:uroporphyrin-III C-methyltransferase (rxn02056_c), EC 4.99.1.4
   Sirohydrochlorin + Fe2+ => 2 H+ + Siroheme  (cytosol)

11. ATP:cobinamide Cobeta-adenosyltransferase (rxn05029_c), EC 2.5.1.17
   ATP + H+ + Cobinamide => Triphosphate + Adenosyl cobinamide  (cytosol)

12. Adenosyl cobinamide kinase (rxn03536_c), EC 2.7.1.156
   ATP + Adenosyl cobinamide <=> ADP + H+ + Adenosyl cobinamide phosphate  (cytosol)
   Genes: 1590_._334_._peg_._183

13. rxn04413 (rxn04413_c), EC 2.7.1.156
   GTP + Adenosyl cobinamide <=> GDP + H+ + Adenosyl cobinamide phosphate  (cytosol)
   Genes: 1590_._334_._peg_._183

14. Adenosyl cobinamide phosphate guanyltransferase (rxn03537_c), EC 2.7.7.62
   GTP + Adenosyl cobinamide phosphate => PPi + H+ + Adenosylcobinamide-GDP  (cytosol)

15. Adenosylcobalamin 5'-phosphate synthase (rxn03538_c), EC 2.7.8.26
   alpha-Ribazole + Adenosylcobinamide-GDP => H+ + GMP + Calomide  (cytosol)

16. Nicotinate-nucleotide:dimethylbenzimidazole phospho-D-ribosyltransferase (rxn02897_c), EC 2.4.2.21
   Nicotinate ribonucleotide + Dimethylbenzimidazole => H+ + Niacin + alpha-Ribazole 5'-phosphate  (cytosol)

17. alpha-ribazole 5-phosphate phosphatase (rxn03150_c), EC 3.1.3.73
   H2O + alpha-Ribazole 5'-phosphate => Phosphate + alpha-Ribazole  (cytosol)